TCA cycle V (2-oxoglutarate:ferredoxin oxidoreductase) in Ruminococcus champanellensis 18P13 = JCM 17042
Subsystem of Generated by homology with MetaCyc database (JunGeng/Microbiota-D3), a genome-scale metabolic model of Ruminococcus champanellensis 18P13 = JCM 17042. It holds 6 reactions and 8 genes.

- (S)-malate ⇌ fumarate + H2O in the system. fumarase;fumarate hydratase;fumarase C;fumarase A;fumarase B (EC 4.2.1.2), encoded by fumC.
- acetyl-CoA + oxaloacetate + H2O → citrate + CoA + H+ in the system. citrate synthase (EC 2.3.3.16, 2.3.3.1), encoded by RUM_RS05620 or WP_147645628.1.
- citrate ⇌ cis-aconitate + H2O in the system. citrate hydro-lyase;citrate dehydratase;citrate hydro-lyase (cis-aconitate-forming);aconitase;aconitate hydratase;Cytoplasmic aconitate hydratase, encoded by RUM_RS10215.
- cis-aconitate + H2O ⇌ D-threo-isocitrate in the system. D-threo-isocitrate hydro-lyase (cis-aconitate-forming);aconitate hydratase;aconitase, encoded by RUM_RS10215.
- NADP+ + D-threo-isocitrate ⇌ 2-oxoglutarate + CO2 + NADPH in the system. isocitrate dehydrogenase;NADP-dependent isocitrate dehydrogenase;NADP+-dependent isocitrate dehydrogenase (EC 1.1.1.42), encoded by RUM_RS10205.
- 2-oxoglutarate + CoA + 2 Oxidized-ferredoxins ⇌ CO2 + H+ + 2 Reduced-ferredoxins + succinyl-CoA in the system. 2-oxoglutarate synthase;2-oxoglutarate:acceptor oxidoreductase;2-oxoglutarate:ferredoxin oxidoreductase (EC 1.2.7.3), encoded by RUM_RS10175 or RUM_RS10180 or RUM_RS10185.